One subsystem of Generic genome-scale metabolic model of Homo sapiens (QuantitativeBiology/ai-hackathon-humangem), a genome-scale metabolic model of Homo sapiens: 9 reactions and 6 genes.

1. cis-aconitate carboxy-lyase, EC 4.1.1.6
   cis-aconitate + H+ => CO2 + itaconate  (mitochondria)
   Genes: ACOD1
   Evidence: PMID 23610393, 31548418
   Rhea 15254, 15253; KEGG R02243; MetaNetX MNXR107402

2. Itaconate:CoA ligase (GDP-forming), EC 6.2.1.5
   CoA + GTP + itaconate <=> GDP + itaconyl-CoA + Pi  (mitochondria)
   Genes: (SUCLG1 and SUCLG2) or (SUCLA2 and SUCLG1)
   KEGG R02405; MetaNetX MNXR188279

3. Itaconate:CoA ligase (ADP-forming), EC 6.2.1.5
   ADP + itaconyl-CoA + Pi <=> ATP + CoA + itaconate  (mitochondria)
   Genes: (SUCLG1 and SUCLG2) or (SUCLA2 and SUCLG1)
   KEGG R02404; MetaNetX MNXR188281

4. (3S)-citramalyl-CoA hydro-lyase (itaconyl-CoA-forming), EC 4.2.1.56
   H2O + itaconyl-CoA => (3S)-citramalyl-CoA  (mitochondria)
   Genes: AUH
   Evidence: PMID 29056341
   Rhea 13787, 13785; KEGG R02491; MetaNetX MNXR107541

5. itaconyl-CoA hydratase ((3S)-citramalyl-CoA), EC 4.2.1.56
   (3S)-citramalyl-CoA <=> H2O + mesaconyl-CoA  (mitochondria)
   MetaNetX MNXR101512

6. succinate-CoA ligase (ADP-forming) (mesaconyl-CoA), EC 6.2.1.5
   ADP + mesaconyl-CoA + Pi <=> ATP + CoA + mesaconate  (mitochondria)
   Genes: (SUCLG1 and SUCLG2) or (SUCLA2 and SUCLG1)
   MetaNetX MNXR101452

7. succinate-CoA ligase (ADP-forming) (mesaconate), EC 6.2.1.5
   CoA + GTP + mesaconate <=> GDP + mesaconyl-CoA + Pi  (mitochondria)
   Genes: (SUCLG1 and SUCLG2) or (SUCLA2 and SUCLG1)
   MetaNetX MNXR101453

8. mesaconyl-CoA hydrolysis
   H2O + mesaconyl-CoA => acetyl-CoA + pyruvate  (mitochondria)
   MetaNetX MNXR101469

9. (3S)-citramalyl-CoA pyruvate-lyase (acetyl-CoA-forming), EC 4.1.3.25
   (3S)-citramalyl-CoA => acetyl-CoA + pyruvate  (mitochondria)
   Genes: CLYBL
   Evidence: PMID 24334609
   Rhea 22613, 22612; KEGG R00237; MetaNetX MNXR106437

Genes: SUCLG1, SUCLG2, SUCLA2, AUH, CLYBL, ACOD1

Subsystem: C5-branched dibasic acid metabolism